Organism: Homo sapiens
Category: Metabolic

Summary
A triglyceride (TG, triacylglycerol, TAG, or triacylglyceride) is an ester derived from glycerol and three fatty acids. Triglycerides are the main constituents of body fat in humans and other animals, as well as vegetable fat. They are also present in the blood to enable the bidirectional transference of adipose fat and blood glucose from the liver, and are a major component of human skin oils. (Wikipedia) De novo biosynthesis of triglycerides is also known as the phosphatidic acid pathway, and it is mainly associated with the liver and adipose tissue. All membrane-localized enzymes are coloured dark green in the image. First, dihydroxyacetone phosphate (or glycerone phosphate) from glycolysis is used by the cytosolic enzyme glycerol-3-phosphate dehydrogenase [NAD(+)] to synthesize sn-glycerol 3-phosphate. Second, the mitochondrial outer membrane enzyme glycerol-3-phosphate acyltransferase esterifies an acyl-group to the sn-1 position of sn-glycerol 3-phosphate to form 1-acyl-sn-glycerol 3-phosphate (lysophosphatidic acid or LPA). The next three steps are localized to the endoplasmic reticulum membrane. The enzyme 1-acyl-sn-glycerol-3-phosphate acyltransferase converts LPA into phosphatidic acid (1,2-diacyl-sn-glycerol 3-phosphate) by esterifying an acyl-group to the sn-2 position of the glycerol backbone. Next, magnesium-dependent phosphatidate phosphatase catalyzes the conversion of phosphatidic acid into diacylglycerol. Last, the enzyme diacylglycerol O-acyltransferase synthesizes triacylglycerol from diacylglycerol and a fatty acyl-CoA.

Proteins
Glycerol-3-phosphate acyltransferase 1, mitochondrial (GPAM, Q9HCL2); Glycerol-3-phosphate dehydrogenase [NAD(+)], cytoplasmic (GPD1, P21695); 1-acyl-sn-glycerol-3-phosphate acyltransferase alpha (AGPAT1, Q99943); Diacylglycerol O-acyltransferase 1 (DGAT1, O75907); Phosphatidate phosphatase LPIN1 (LPIN1, Q14693)

Metabolites
Coenzyme A; DG(20:5(5Z,8Z,11Z,14Z,17Z)/20:5(5Z,8Z,11Z,14Z,17Z)/0:0); Dihydroxyacetone phosphate; Docosahexaenoyl-CoA; Eicosapentaenoyl-CoA; Glycerol 3-phosphate; Hydrogen Ion; LPA(20:5(5Z,8Z,11Z,14Z,17Z)/0:0); NAD; NADH; PA(20:5(5Z,8Z,11Z,14Z,17Z)/20:5(5Z,8Z,11Z,14Z,17Z)); Phosphate; TG(20:5(5Z,8Z,11Z,14Z,17Z)/20:5(5Z,8Z,11Z,14Z,17Z)/22:6(4Z,7Z,10Z,13Z,16Z,19Z)); Water

Reactions and transport
1. NADH + Dihydroxyacetone phosphate + Hydrogen Ion => NAD + Glycerol 3-phosphate; enzyme: Glycerol-3-phosphate dehydrogenase [NAD(+)], cytoplasmic (GPD1)
2. Eicosapentaenoyl-CoA + Glycerol 3-phosphate => Coenzyme A + LPA(20:5(5Z,8Z,11Z,14Z,17Z)/0:0); enzyme: Glycerol-3-phosphate acyltransferase 1, mitochondrial (GPAM)
3. Eicosapentaenoyl-CoA + LPA(20:5(5Z,8Z,11Z,14Z,17Z)/0:0) => Coenzyme A + PA(20:5(5Z,8Z,11Z,14Z,17Z)/20:5(5Z,8Z,11Z,14Z,17Z)); enzyme: 1-acyl-sn-glycerol-3-phosphate acyltransferase alpha (AGPAT1)
4. Water + PA(20:5(5Z,8Z,11Z,14Z,17Z)/20:5(5Z,8Z,11Z,14Z,17Z)) => DG(20:5(5Z,8Z,11Z,14Z,17Z)/20:5(5Z,8Z,11Z,14Z,17Z)/0:0) + Phosphate; enzyme: Phosphatidate phosphatase LPIN1 (LPIN1)
5. Docosahexaenoyl-CoA + DG(20:5(5Z,8Z,11Z,14Z,17Z)/20:5(5Z,8Z,11Z,14Z,17Z)/0:0) => Coenzyme A + TG(20:5(5Z,8Z,11Z,14Z,17Z)/20:5(5Z,8Z,11Z,14Z,17Z)/22:6(4Z,7Z,10Z,13Z,16Z,19Z)); enzyme: Diacylglycerol O-acyltransferase 1 (DGAT1)

Linked pathways
Glycolysis via Dihydroxyacetone phosphate

References
PMID 18238778, PMID 21873652, PMID 16214399, PMID 8944226, PMID 24549054, PMID 7772607, PMID 14702039, PMID 17974005

Pathway: De Novo Triacylglycerol Biosynthesis TG(20:5(5Z,8Z,11Z,14Z,17Z)/20:5(5Z,8Z,11Z,14Z,17Z)/22:6(4Z,7Z,10Z,13Z,16Z,19Z)) (SMP0026076, PW026951)